CP050291 (sDiegoMart/coralme): Pyrimidine catabolism
Organism: an organism or community that the file does not name
3 reactions and 4 genes.
The model file names no subsystems; reactions are grouped by the subsystem or pathway that their identifiers have in BiGG, VMH, KEGG or MetaCyc, so a group may be only a fragment of its pathway.

1. Dihydropyrimidinase (5,6-dihydrouracil), EC 3.5.2.2
   H2O + 5,6-dihydrouracil → H+ + N-Carbamoyl-beta-alanine  (cytosol)
   Genes: G_PA14_05770
   Rhea 16121, 16122; KEGG R02269; MetaNetX MNXR97432

2. B-ureidopropionase, EC 3.5.1.6, 3.5.1.87
   H2O + 2 H+ + N-Carbamoyl-beta-alanine → Ammonium + CO2 + Beta-Alanine  (cytosol)
   Genes: G_PA14_05810
   Rhea 11184, 11185; KEGG R00905; MetaNetX MNXR96347

3. Dihydrouracil dehydrogenase (NADP), EC 1.3.1.2, 1.3.1.1, 1.4.1.13, 1.4.1.14
   NADP+ + 5,6-dihydrouracil ⇌ H+ + NADPH + Uracil  (cytosol)
   Genes: G_PA14_05740 and G_PA14_05750
   Rhea 18093, 18094; KEGG R00978; MetaNetX MNXR97814